# De Novo Triacylglycerol Biosynthesis TG(i-21:0/a-15:0/i-17:0) (SMP0107701, PW108742)

Organism: Rattus norvegicus
Category: Metabolic

## Summary
A triglyceride (TG, triacylglycerol, TAG, or triacylglyceride) is an ester derived from glycerol and three fatty acids. Triglycerides are the main constituents of body fat in humans and other animals, as well as vegetable fat. They are also present in the blood to enable the bidirectional transference of adipose fat and blood glucose from the liver, and are a major component of human skin oils (Wikipedia). De novo biosynthesis of triglycerides is also known as the phosphatidic acid pathway, and it is mainly associated with the liver and adipose tissue. All membrane-localized enzymes are coloured dark green in the image. First, dihydroxyacetone phosphate (or glycerone phosphate) from glycolysis is used by the cytosolic enzyme glycerol-3-phosphate dehydrogenase [NAD(+)] to synthesize sn-glycerol 3-phosphate. Second, the mitochondrial outer membrane enzyme glycerol-3-phosphate acyltransferase esterifies an acyl-group to the sn-1 position of sn-glycerol 3-phosphate to form 1-acyl-sn-glycerol 3-phosphate (lysophosphatidic acid or LPA). The next three steps are localized to the endoplasmic reticulum membrane. The enzyme 1-acyl-sn-glycerol-3-phosphate acyltransferase converts LPA into phosphatidic acid (1,2-diacyl-sn-glycerol 3-phosphate) by esterifying an acyl-group to the sn-2 position of the glycerol backbone. Next, magnesium-dependent phosphatidate phosphatase catalyzes the conversion of phosphatidic acid into diacylglycerol. Last, the enzyme diacylglycerol O-acyltransferase synthesizes triacylglycerol from diacylglycerol and a fatty acyl-CoA.

## Proteins
Glycerol-3-phosphate dehydrogenase [NAD(+)] (Gpd1l, D3ZAP9); Glycerol-3-phosphate acyltransferase 2, mitochondrial (Gpat2, D3ZI76); 1-acylglycerol-3-phosphate O-acyltransferase 1; Lipin 2; Diacylglycerol O-acyltransferase 1 (Dgat1, Q9ERM3)

## Metabolites
Anteisopentadecanoyl-CoA; Coenzyme A; DG(i-21:0/a-15:0/0:0); Dihydroxyacetone phosphate; Glycerol 3-phosphate; Hydrogen Ion; Isoheneicosanoyl-CoA; Isoheptadecanoyl-CoA; LPA(i-21:0/0:0); NAD; NADH; PA(i-21:0/a-15:0); Phosphate; TG(i-21:0/a-15:0/i-17:0); Water

## Reactions
1. NADH + Dihydroxyacetone phosphate + Hydrogen Ion => NAD + Glycerol 3-phosphate; enzyme: Glycerol-3-phosphate dehydrogenase [NAD(+)], cytoplasmic (Gpd1l)
2. Isoheneicosanoyl-CoA + Glycerol 3-phosphate => Coenzyme A + LPA(i-21:0/0:0); enzyme: Glycerol-3-phosphate acyltransferase 2, mitochondrial (Gpat2)
3. Transport: LPA(i-21:0/0:0) [Mitochondrial Outer Membrane] => LPA(i-21:0/0:0) [Endoplasmic Reticulum Membrane]
4. Anteisopentadecanoyl-CoA + LPA(i-21:0/0:0) => Coenzyme A + PA(i-21:0/a-15:0); enzyme: 1-acylglycerol-3-phosphate O-acyltransferase 1
5. Water + PA(i-21:0/a-15:0) => DG(i-21:0/a-15:0/0:0) + Phosphate; enzyme: Lipin 2
6. DG(i-21:0/a-15:0/0:0) + Isoheptadecanoyl-CoA => Coenzyme A + TG(i-21:0/a-15:0/i-17:0); enzyme: Diacylglycerol O-acyltransferase (Dgat1)

## Linked pathways
Glycolysis via Dihydroxyacetone phosphate